Cofactor and Prosthetic Group Biosynthesis in an organism or community that the file does not name (part 2 of 2)
Subsystem of iEcSMS35_1347 (pascalaldo/bigg_models_data), a genome-scale metabolic model of an organism or community that the file does not name. It holds 228 reactions and 180 genes.

109. coproporphyrinogen oxidase (O2 required), EC 1.3.3.3
   O2 + Coproporphyrinogen III + 2 H+ => Protoporphyrinogen IX + 2 CO2 + 2 H2O  (cytosol)
   Genes: EcSMS35_2591

110. protoporphyrinogen oxidase (aerobic), EC 1.3.3.4
   1.5 O2 + Protoporphyrinogen IX => Protoporphyrin + 3 H2O  (cytosol)
   Genes: EcSMS35_4231

111. protoporphyrinogen oxidase (anaerobic), EC 1.3.3.4
   Protoporphyrinogen IX + 3 Fumarate => 3 Succinate + Protoporphyrin  (cytosol)
   Genes: EcSMS35_4231

112. Oxygen Independent coproporphyrinogen-III oxidase, EC 1.3.98.3, 1.3.99.22
   2 S-Adenosyl-L-methionine + Coproporphyrinogen III => Protoporphyrinogen IX + 2 L-Methionine + 2 5'-Deoxyadenosine + 2 CO2  (cytosol)
   Genes: EcSMS35_4251

113. O-Phospho-4-hydroxy-L-threonine:2-oxoglutarate aminotransferase, EC 2.6.1.52
   2-Oxo-3-hydroxy-4-phosphobutanoate + L-Glutamate <=> 2-Oxoglutarate + O-Phospho-4-hydroxy-L-threonine  (cytosol)
   Genes: EcSMS35_2214

114. 2-succinyl-5-enolpyruvyl-6-hydroxy-3-cyclohexene-1-carboxylate synthase, EC 2.2.1.9
   2-Oxoglutarate + Isochorismate + H+ => 2-succinyl-5-enolpyruvyl-6-hydroxy-3-cyclohexene-1-carboxylate + CO2  (cytosol)
   Genes: EcSMS35_2419

115. 2-succinyl-6-hydroxy-2,4-cyclohexadiene 1-carboxylate synthase, EC 4.2.99.20
   2-succinyl-5-enolpyruvyl-6-hydroxy-3-cyclohexene-1-carboxylate => Pyruvate + 2-Succinyl-6-hydroxy-2,4-cyclohexadiene-1-carboxylate  (cytosol)
   Genes: EcSMS35_2418

116. O-succinylbenzoate-CoA synthase, EC 4.2.1.113
   2-Succinyl-6-hydroxy-2,4-cyclohexadiene-1-carboxylate => H2O + o-Succinylbenzoate  (cytosol)
   Genes: EcSMS35_2416

117. o-succinylbenzoate-CoA ligase, EC 6.2.1.26
   ATP + CoA + o-Succinylbenzoate => Diphosphate + AMP + O-Succinylbenzoyl-CoA  (cytosol)
   Genes: EcSMS35_2415

118. 1,4-dihydroxy-2-napthoyl-CoA synthase
   O-Succinylbenzoyl-CoA + H+ => 1,4-dihydroxy-2-napthoyl-CoA + H2O  (cytosol)
   Genes: EcSMS35_2417

119. 1,4-dihydroxy-2-napthoyl-CoA thioesterase
   1,4-dihydroxy-2-napthoyl-CoA + H2O => 1,4-Dihydroxy-2-naphthoate + CoA + H+  (cytosol)
   Genes: EcSMS35_0759

120. naphthoate synthase, EC 4.1.3.36
   O-Succinylbenzoyl-CoA => 1,4-Dihydroxy-2-naphthoate + CoA  (cytosol)
   Genes: EcSMS35_2417

121. 4-Hydroxy-L-threonine synthase, EC 4.2.3, 4.2.3.1
   O-Phospho-4-hydroxy-L-threonine + H2O => Phosphate + 4-Hydroxy-L-threonine  (cytosol)
   Genes: EcSMS35_0003

122. 4-Hydroxy-L-threonine kinase, EC 2.7.1
   4-Hydroxy-L-threonine + ATP => ADP + O-Phospho-4-hydroxy-L-threonine + H+  (cytosol)
   Genes: EcSMS35_0002

123. 4-amino-2-methyl-5-phosphomethylpyrimidine synthetase
   NAD+ + 5-amino-1-(5-phospho-D-ribosyl)imidazole + H2O => NADH + 4-Amino-2-methyl-5-phosphomethylpyrimidine + 2 Formate + 3 H+  (cytosol)
   Genes: EcSMS35_4442

124. phosphomethylpyrimidine kinase, EC 2.7.4.7
   ATP + 4-Amino-2-methyl-5-phosphomethylpyrimidine => ADP + 2-Methyl-4-amino-5-hydroxymethylpyrimidine diphosphate  (cytosol)
   Genes: EcSMS35_0961

125. 2-Methyl-4-amino-5-hydroxymethylpyrimidine diphosphatase
   2-Methyl-4-amino-5-hydroxymethylpyrimidine diphosphate + H2O => Phosphate + 4-Amino-2-methyl-5-phosphomethylpyrimidine + H+  (cytosol)
   Genes: EcSMS35_0489 or EcSMS35_1991

126. aspartate 1-decarboxylase, EC 4.1.1.11, 4.1.1.15
   L-Aspartate + H+ => beta-Alanine + CO2  (cytosol)
   Genes: EcSMS35_0141

127. pantothenate synthase, EC 6.3.2.1
   (R)-Pantoate + ATP + beta-Alanine => Diphosphate + AMP + (R)-Pantothenate + H+  (cytosol)
   Genes: EcSMS35_0144

128. pantothenate kinase, EC 2.7.1.33
   ATP + (R)-Pantothenate => D-4'-Phosphopantothenate + ADP + H+  (cytosol)
   Genes: EcSMS35_4422

129. phosphopantothenate-cysteine ligase, EC 6.3.2.5
   D-4'-Phosphopantothenate + L-Cysteine + CTP => N-((R)-4-Phosphopantothenoyl)-L-cysteine + CMP + Diphosphate + H+  (cytosol)
   Genes: EcSMS35_3974

130. phosphopantothenoylcysteine decarboxylase, EC 4.1.1.36
   N-((R)-4-Phosphopantothenoyl)-L-cysteine + H+ => Pantetheine 4'-phosphate + CO2  (cytosol)
   Genes: EcSMS35_3974

131. pantetheine-phosphate adenylyltransferase, EC 2.7.7.3
   Pantetheine 4'-phosphate + ATP + H+ => Dephospho-CoA + Diphosphate  (cytosol)
   Genes: EcSMS35_3969

132. dephospho-CoA kinase, EC 2.7.1.24
   Dephospho-CoA + ATP => CoA + ADP + H+  (cytosol)
   Genes: EcSMS35_0107

133. triphosphoribosyl-dephospho-CoA synthase, EC 2.4.2.52
   ATP + Dephospho-CoA => Adenine + 2'-(5''-triphosphoribosyl)-3'-dephospho-CoA  (cytosol)
   Genes: EcSMS35_0632

134. L-aspartate oxidase
   L-Aspartate + Ubiquinone-8 => Iminoaspartate + Ubiquinol-8 + H+  (cytosol)
   Genes: EcSMS35_2728

135. quinolinate synthase, EC 2.5.1.72
   Iminoaspartate + Dihydroxyacetone phosphate => Phosphate + Quinolinate + 2 H2O  (cytosol)
   Genes: EcSMS35_0773

136. nicotinate-nucleotide diphosphorylase (carboxylating), EC 2.4.2.19
   Quinolinate + 5-Phospho-alpha-D-ribose 1-diphosphate + 2 H+ => CO2 + Diphosphate + Nicotinate D-ribonucleotide  (cytosol)
   Genes: EcSMS35_0112

137. Nicotinate-nucleotide dimethylbenzimidazole phosphoribosyltransferase, EC 2.4.2.21
   Nicotinate D-ribonucleotide + 5,6-Dimethylbenzimidazole => N1-(5-Phospho-alpha-D-ribosyl)-5,6-dimethylbenzimidazole + Nicotinate + H+  (cytosol)
   Genes: EcSMS35_1133

138. alpha-ribazole 5-phosphate phosphatase, EC 3.1.3.73
   N1-(5-Phospho-alpha-D-ribosyl)-5,6-dimethylbenzimidazole + H2O => N1-(alpha-D-ribosyl)-5,6-dimethylbenzimidazole + Phosphate  (cytosol)
   Genes: EcSMS35_0658

139. Adenosylcobalamin 5'-phosphate synthase, EC 2.7.8.26
   N1-(alpha-D-ribosyl)-5,6-dimethylbenzimidazole + Adenosine-GDP-cobinamide => Adenosylcobalamin + H+ + GMP  (cytosol)
   Genes: EcSMS35_1132

140. cob(I)alamin adenosyltransferase, EC 2.5.1.17
   ATP + Cob(I)alamin + H+ <=> Adenosylcobalamin + Inorganic triphosphate  (cytosol)
   Genes: EcSMS35_1861

141. Cobinamide adenyltransferase, EC 2.5.1.17
   ATP + Cobinamide + H+ <=> Adenosyl cobinamide + Inorganic triphosphate  (cytosol)
   Genes: EcSMS35_1861

142. Adenosyl cobinamide kinase, EC 2.7.1.156
   Adenosyl cobinamide + ATP => ADP + Adenosyl cobinamide phosphate + H+  (cytosol)
   Genes: EcSMS35_1131

143. Adenosyl cobinamide phosphate guanyltransferase, EC 2.7.7.62
   GTP + Adenosyl cobinamide phosphate + H+ => Diphosphate + Adenosine-GDP-cobinamide  (cytosol)
   Genes: EcSMS35_1131

144. Adenosylcobalamin phosphate synthase
   N1-(5-Phospho-alpha-D-ribosyl)-5,6-dimethylbenzimidazole + Adenosine-GDP-cobinamide => Adenosylcobalamin-phosphate + H+ + GMP  (cytosol)
   Genes: EcSMS35_1132

145. Adenosylcobalamin phosphate phosphatase
   H2O [periplasm] + Adenosylcobalamin-phosphate [cytosol] => Adenosylcobalamin [cytosol] + Phosphate [periplasm]
   Genes: EcSMS35_0658

146. nicotinic acid mononucleotide pyrophosphorylase, EC 6.3.4.21
   Nicotinate + ATP + 5-Phospho-alpha-D-ribose 1-diphosphate + H2O => ADP + Diphosphate + Phosphate + Nicotinate D-ribonucleotide  (cytosol)
   Genes: EcSMS35_2189

147. L-aspartate oxidase
   Menaquinone 8 + L-Aspartate => Iminoaspartate + Menaquinol 8 + H+  (cytosol)
   Genes: EcSMS35_2728

148. L-aspartate oxidase, EC 1.5.99
   L-Aspartate + Fumarate => Iminoaspartate + Succinate + H+  (cytosol)
   Genes: EcSMS35_2728

149. L-aspartate oxidase, EC 1.4.3.16
   L-Aspartate + O2 => Hydrogen peroxide + Iminoaspartate + H+  (cytosol)
   Genes: EcSMS35_2728

150. Chorismate pyruvate lyase, EC 4.1.3.40
   chorismate => 4-Hydroxybenzoate + Pyruvate  (cytosol)
   Genes: EcSMS35_4501

151. cyclic pyranopterin monophosphate synthase, EC 4.1.99.18
   GTP + H2O => cyclic pyranopterin monophosphate + Diphosphate  (cytosol)
   Genes: EcSMS35_0804 and EcSMS35_0806

152. 3,4-Dihydroxy-2-butanone-4-phosphate synthase, EC 4.1.99.12
   D-Ribulose 5-phosphate => 3,4-dihydroxy-2-butanone 4-phosphate + Formate + H+  (cytosol)
   Genes: EcSMS35_3339

153. riboflavin synthase, EC 2.5.1.78, 2.5.1.9
   4-(1-D-Ribitylamino)-5-aminouracil + 3,4-dihydroxy-2-butanone 4-phosphate => Phosphate + 6,7-Dimethyl-8-(1-D-ribityl)lumazine + 2 H2O  (cytosol)
   Genes: EcSMS35_1535

154. riboflavin synthase, EC 2.5.1.9
   2 6,7-Dimethyl-8-(1-D-ribityl)lumazine => 4-(1-D-Ribitylamino)-5-aminouracil + Riboflavin  (cytosol)
   Genes: EcSMS35_0451

155. flavin reductase, EC 1.5.1.30, 1.5.1.41
   Riboflavin + NADPH + H+ => Reduced riboflavin + NADP+  (cytosol)
   Genes: EcSMS35_4225 or (EcSMS35_2891 and EcSMS35_2892)

156. flavin reductase (NAD), EC 1.5.1.36, 1.5.1.41
   Riboflavin + NADH + H+ => NAD+ + Reduced riboflavin  (cytosol)
   Genes: EcSMS35_4225

157. riboflavin kinase, EC 2.7.1.26
   ATP + Riboflavin => ADP + FMN + H+  (cytosol)
   Genes: EcSMS35_0023

158. FMN adenylyltransferase, EC 2.7.7.2
   ATP + FMN + H+ => FAD + Diphosphate  (cytosol)
   Genes: EcSMS35_0023

159. FMN reductase, EC 1.5.1.-, 1.5.1.36, 1.5.1.39
   FMN + NADH + H+ => NAD+ + Reduced FMN  (cytosol)
   Genes: EcSMS35_2182 or EcSMS35_4225

160. FMN reductase, EC 1.5.1.-, 1.5.1.38, 1.5.1.39
   FMN + NADPH + H+ => Reduced FMN + NADP+  (cytosol)
   Genes: EcSMS35_4225 or EcSMS35_2182 or (EcSMS35_2891 and EcSMS35_2892)

161. 2,3-dihydroxybenzoylserine hydrolase
   H2O + 2,3-dihydroxybenzoylserine => L-Serine + 2,3-Dihydroxybenzoate  (cytosol)

162. 2,3-dihydro-2,3-dihydroxybenzoate dehydrogenase, EC 1.3.1.28
   NAD+ + 2,3-Dihydro-2,3-dihydroxybenzoate <=> 2,3-Dihydroxybenzoate + NADH + H+  (cytosol)
   Genes: EcSMS35_0616

163. 2,3-dihydroxybenzoate adenylate synthase, EC 2.7.7.58
   ATP + 2,3-Dihydroxybenzoate + H+ => Diphosphate + (2,3-Dihydroxybenzoyl)adenylate  (cytosol)
   Genes: EcSMS35_0614

164. enterochelin synthase
   3 L-seryl-AMP + 3 (2,3-Dihydroxybenzoyl)adenylate => Enterochelin + 6 AMP + 9 H+  (cytosol)
   Genes: EcSMS35_0601

165. (L-seryl)adenylate synthase
   ATP + L-Serine + H+ <=> L-seryl-AMP + Diphosphate  (cytosol)
   Genes: EcSMS35_0606

166. 1-Deoxy-D-xylulose kinase, EC 2.7.1
   ATP + 1-deoxy-D-xylulose => ADP + 1-deoxy-D-xylulose 5-phosphate + H+  (cytosol)
   Genes: EcSMS35_3887

167. Erythrose 4-phosphate dehydrogenase, EC 1.2.1.72
   NAD+ + D-Erythrose 4-phosphate + H2O <=> 4-Phospho-D-erythronate + NADH + 2 H+  (cytosol)
   Genes: EcSMS35_3064 or EcSMS35_1412

168. Erythronate 4-phosphate (4per) dehydrogenase, EC 1.1.1.290
   4-Phospho-D-erythronate + NAD+ <=> 2-Oxo-3-hydroxy-4-phosphobutanoate + NADH + H+  (cytosol)
   Genes: EcSMS35_2476

169. FAD reductase, EC 1.5.1.36, 1.5.1.37, 1.5.1.45
   FAD + NADH + H+ => NAD+ + FADH2  (cytosol)
   Genes: EcSMS35_4225

170. FAD reductase, EC 1.5.1.30, 1.5.1.45
   FAD + NADPH + H+ => NADP+ + FADH2  (cytosol)
   Genes: EcSMS35_2891 and EcSMS35_2892

171. GDP diphosphokinase, EC 2.7.6.5
   GDP + ATP => AMP + Guanosine 3',5'-bis(diphosphate) + H+  (cytosol)
   Genes: EcSMS35_2922 or EcSMS35_3985

172. guanosine-3',5'-bis(diphosphate) 3'-diphosphatase, EC 3.1.7.2
   Guanosine 3',5'-bis(diphosphate) + H2O => Diphosphate + GDP  (cytosol)
   Genes: EcSMS35_3985

173. glutathione hydralase (periplasmic), EC 3.4.19, 3.4.19.13
   H2O + Reduced glutathione => L-Glutamate + Cys-Gly  (periplasm)
   Genes: EcSMS35_3726

174. GTP cyclohydrolase I, EC 3.5.4.16
   GTP + H2O => 2-Amino-4-hydroxy-6-(erythro-1,2,3-trihydroxypropyl)dihydropteridine triphosphate + Formate + H+  (cytosol)
   Genes: EcSMS35_2300

175. 6-carboxy-5,6,7,8-tetrahydropterin synthase, EC 4.1.2.50
   2-Amino-4-hydroxy-6-(erythro-1,2,3-trihydroxypropyl)dihydropteridine triphosphate + H2O => 6-carboxy-5,6,7,8-tetrahydropterin + Acetaldehyde + Inorganic triphosphate + H+  (cytosol)
   Genes: EcSMS35_2894

176. 7-deaza-7-carboxyguanine synthase, EC 4.3.99.3
   H+ + 6-carboxy-5,6,7,8-tetrahydropterin => Ammonium + 7-deaza-7-carboxyguanine  (cytosol)

177. 7-cyano-7-carbaguanine synthase, EC 6.3.4.20
   Ammonium + ATP + 7-deaza-7-carboxyguanine => ADP + Phosphate + H2O + H+ + 7-cyano-7-carbaguanine  (cytosol)
   Genes: EcSMS35_0487

178. 7-cyano-7-deazaguanine reductase, EC 1.7.1.13
   2 NADPH + 3 H+ + 7-cyano-7-carbaguanine => 7-aminomethyl-7-deazaguanine + 2 NADP+  (cytosol)
   Genes: EcSMS35_2934

179. dihydroneopterin triphosphate 2'-epimerase, EC 5.1.99.
   2-Amino-4-hydroxy-6-(erythro-1,2,3-trihydroxypropyl)dihydropteridine triphosphate <=> dihydromonapterin-triphosphate  (cytosol)
   Genes: EcSMS35_2459

180. Dihydroneopterin triphosphate pyrophosphatase, EC 3.6.1.67
   2-Amino-4-hydroxy-6-(erythro-1,2,3-trihydroxypropyl)dihydropteridine triphosphate + H2O => Diphosphate + Dihydroneopterin monophosphate + H+  (cytosol)
   Genes: EcSMS35_0104 or EcSMS35_1321

181. Dihydroneopterin monophosphate dephosphorylase, EC 3.6.1, 3.6.1.-
   Dihydroneopterin monophosphate + H2O => Phosphate + Dihydroneopterin  (cytosol)

182. dihydroneopterin aldolase reversible, EC 4.1.2.25
   Dihydroneopterin <=> 6-hydroxymethyl dihydropterin + Glycolaldehyde  (cytosol)
   Genes: EcSMS35_3351

183. 6-hydroxymethyl-dihydropterin pyrophosphokinase, EC 2.7.6.3
   6-hydroxymethyl dihydropterin + ATP => AMP + 6-hydroxymethyl-dihydropterin pyrophosphate + H+  (cytosol)
   Genes: EcSMS35_0153

184. Dihydroneopterin epimerase
   Dihydroneopterin <=> Dihydromonapterin  (cytosol)
   Genes: EcSMS35_3351

185. Dihydromonapterin reductase
   Dihydromonapterin + NADPH + H+ => Tetrahydromonapterin + NADP+  (cytosol)
   Genes: EcSMS35_1592

186. GTP cyclohydrolase II (25drapp), EC 3.5.4.25
   GTP + 3 H2O => Diphosphate + Formate + 2,5-Diamino-6-(ribosylamino)-4-(3H)-pyrimidinone 5'-phosphate + 2 H+  (cytosol)
   Genes: EcSMS35_1852

187. diaminohydroxyphosphoribosylaminopryrimidine deaminase (25drapp), EC 3.5.4.26
   H2O + 2,5-Diamino-6-(ribosylamino)-4-(3H)-pyrimidinone 5'-phosphate + H+ => Ammonium + 5-Amino-6-(5'-phosphoribosylamino)uracil  (cytosol)
   Genes: EcSMS35_0450

188. 5-amino-6-(5-phosphoribosylamino)uracil reductase, EC 1.1.1.193
   5-Amino-6-(5'-phosphoribosylamino)uracil + NADPH + H+ => 5-Amino-6-(5'-phosphoribitylamino)uracil + NADP+  (cytosol)
   Genes: EcSMS35_0450

189. pyrimidine phosphatase, EC 3.1.3.-, 3.1.3.104
   5-Amino-6-(5'-phosphoribitylamino)uracil + H2O => Phosphate + 4-(1-D-Ribitylamino)-5-aminouracil  (cytosol)

190. GTP diphosphokinase, EC 2.7.6.5
   ATP + GTP => Guanosine 3'-diphosphate 5'-triphosphate + AMP + H+  (cytosol)
   Genes: EcSMS35_2922

191. guanosine 3'-diphosphate 5'-triphosphate 3'-diphosphatase, EC 3.1.7.2
   Guanosine 3'-diphosphate 5'-triphosphate + H2O => Diphosphate + GTP  (cytosol)
   Genes: EcSMS35_3985

192. guanosine-5'-triphosphate,3'-diphosphate diphosphatase, EC 3.6.1.11, 3.6.1.40
   Guanosine 3'-diphosphate 5'-triphosphate + H2O => Phosphate + Guanosine 3',5'-bis(diphosphate) + H+  (cytosol)
   Genes: EcSMS35_4143

193. hydroxyethylthiazole kinase, EC 2.7.1.50
   ATP + 4-Methyl-5-(2-hydroxyethyl)-thiazole => ADP + 4-Methyl-5-(2-phosphoethyl)-thiazole + H+  (cytosol)
   Genes: EcSMS35_0960

194. hydroxymethylpyrimidine kinase (ATP), EC 2.7.1.49
   ATP + 4-Amino-5-hydroxymethyl-2-methylpyrimidine => ADP + H+ + 4-Amino-2-methyl-5-phosphomethylpyrimidine  (cytosol)
   Genes: EcSMS35_0961 or EcSMS35_2574

195. isochorismate synthase, EC 5.4.4.2
   chorismate <=> Isochorismate  (cytosol)
   Genes: EcSMS35_2420

196. isochorismatase, EC 3.3.2.1
   H2O + Isochorismate => 2,3-Dihydro-2,3-dihydroxybenzoate + Pyruvate  (cytosol)
   Genes: EcSMS35_0615

197. Isochorismate Synthase
   chorismate => Isochorismate  (cytosol)
   Genes: EcSMS35_0613

198. Lipoate-ATP adenylate transferase, EC 2.7.7.63, 6.3.1.20
   ATP + Lipoate => Diphosphate + lipoyl-AMP  (cytosol)
   Genes: EcSMS35_4935

199. Lipoyl-adenylate protein ligase
   lipoyl-AMP => AMP + lipoate (protein bound)  (cytosol)
   Genes: EcSMS35_4935

200. Lipoyl(octanoyl) transferase
   Octanoyl-ACP (n-C8:0ACP) + H+ => octanoate (protein bound) + acyl carrier protein  (cytosol)
   Genes: EcSMS35_0650

201. Malonyl-CoA methyltransferase
   S-Adenosyl-L-methionine + Malonyl-CoA => malonyl-CoA methyl ester + S-Adenosyl-L-homocysteine  (cytosol)
   Genes: EcSMS35_0800

202. 3-Oxo-glutaryl-[ACP] methyl ester synthase
   malonyl-CoA methyl ester + H+ + Malonyl-[acyl-carrier protein] => 3-Oxo-glutaryl-[acyl-carrier protein] methyl ester + CoA + CO2  (cytosol)
   Genes: EcSMS35_2036

203. 3-Oxo-glutaryl-[ACP] methyl ester reductase
   3-Oxo-glutaryl-[acyl-carrier protein] methyl ester + NADPH + H+ => 3-Hydroxyglutaryl-[acyl-carrier protein] methyl ester + NADP+  (cytosol)
   Genes: EcSMS35_2034

204. 3-Oxo-glutaryl-[ACP] methyl ester dehydratase, EC 4.2.1.59
   3-Hydroxyglutaryl-[acyl-carrier protein] methyl ester => Enoylglutaryl-[acyl-carrier protein] methyl ester + H2O  (cytosol)
   Genes: EcSMS35_0191

205. Enoylglutaryl-[ACP] methyl ester reductase, EC 1.3.1.10
   Enoylglutaryl-[acyl-carrier protein] methyl ester + NADPH + H+ => Glutaryl-[acyl-carrier protein] methyl ester + NADP+  (cytosol)
   Genes: EcSMS35_1839

206. 3-Oxo-pimeloyl-[ACP] methyl ester synthase
   Glutaryl-[acyl-carrier protein] methyl ester + H+ + Malonyl-[acyl-carrier protein] => 3-Oxo-pimeloyl-[acyl-carrier protein] methyl ester + CO2 + acyl carrier protein  (cytosol)
   Genes: EcSMS35_2480

207. 3-Oxo-pimeloyl-[ACP] methyl ester reductase
   3-Oxo-pimeloyl-[acyl-carrier protein] methyl ester + NADPH + H+ => 3-Hydroxypimeloyl-[acyl-carrier protein] methyl ester + NADP+  (cytosol)
   Genes: EcSMS35_2034

208. 3-Oxo-pimeloyl-[ACP] methyl ester dehydratase, EC 4.2.1.59
   3-Hydroxypimeloyl-[acyl-carrier protein] methyl ester => H2O + Enoylpimeloyl-[acyl-carrier protein] methyl ester  (cytosol)
   Genes: EcSMS35_0191

209. Enoylpimeloyl-[ACP] methyl ester reductase, EC 1.3.1.10
   Enoylpimeloyl-[acyl-carrier protein] methyl ester + NADPH + H+ => Pimeloyl-[acyl-carrier protein] methyl ester + NADP+  (cytosol)
   Genes: EcSMS35_1839

210. Pimeloyl-[ACP] methyl ester esterase, EC 3.1.1.85
   Pimeloyl-[acyl-carrier protein] methyl ester + H2O => Methanol + Pimeloyl-[acyl-carrier protein]  (cytosol)
   Genes: EcSMS35_3693

211. 3-methyl-2-oxobutanoate hydroxymethyltransferase, EC 2.1.2.11
   3-Methyl-2-oxobutanoate + 5,10-Methylenetetrahydrofolate + H2O => 5,6,7,8-Tetrahydrofolate + 2-Dehydropantoate  (cytosol)
   Genes: EcSMS35_0145

212. 2-dehydropantoate 2-reductase, EC 1.1.1.169
   2-Dehydropantoate + NADPH + H+ => (R)-Pantoate + NADP+  (cytosol)
   Genes: EcSMS35_0461 or EcSMS35_4140

213. NAD diphosphatase, EC 3.6.1.22, 3.6.1.9
   NAD+ + H2O => AMP + NMN + 2 H+  (cytosol)
   Genes: EcSMS35_4444 or EcSMS35_2566

214. nicotinamide-nucleotide adenylyltransferase, EC 2.7.7.1, 2.7.7.18
   ATP + NMN + H+ => NAD+ + Diphosphate  (cytosol)
   Genes: EcSMS35_4939 or EcSMS35_0659

215. nicotinamide-nucleotide amidase, EC 3.5.1.42
   NMN + H2O => Ammonium + Nicotinate D-ribonucleotide  (cytosol)

216. NMN nucleosidase, EC 3.2.2.14
   NMN + H2O => Nicotinamide + alpha-D-Ribose 5-phosphate + H+  (cytosol)

217. nicotinamidase, EC 3.5.1.19
   Nicotinamide + H2O => Ammonium + Nicotinate  (cytosol)
   Genes: EcSMS35_1423

218. NAD kinase, EC 2.7.1.23
   NAD+ + ATP => ADP + NADP+ + H+  (cytosol)
   Genes: EcSMS35_2767

219. NAD nucleosidase, EC 3.2.2.5, 3.2.2.6, 3.5.1.-
   NAD+ + H2O => Nicotinamide + ADPribose + H+  (cytosol)

220. NADP phosphatase, EC 3.1.3.-, 3.1.3.1, 3.1.3.2
   NADP+ + H2O => NAD+ + Phosphate  (cytosol)

221. NAD synthase (nh3), EC 6.3.1.5, 6.3.5.1
   Deamino-NAD+ + Ammonium + ATP => Diphosphate + AMP + NAD+ + H+  (cytosol)
   Genes: EcSMS35_1451

222. Octanoate non-lipoylated apo domain ligase
   octanoate (n-C8:0) + ATP + H+ => octanoate (protein bound) + Diphosphate + AMP  (cytosol)
   Genes: EcSMS35_4935

223. thiamine kinase, EC 2.7.1.89
   ATP + Thiamin => ADP + Thiamin monophosphate + H+  (cytosol)
   Genes: EcSMS35_2020

224. tyrosine lyase, EC 4.1.99.19
   L-Tyrosine + S-Adenosyl-L-methionine + NADPH => L-Methionine + 5'-Deoxyadenosine + dehydroglycine + p-Cresol + NADP+ + H+  (cytosol)
   Genes: EcSMS35_4438

225. Biotin sulfoxide reductase
   d-biotin d-sulfoxide + NADH + H+ => NAD+ + Biotin + H2O  (cytosol)
   Genes: EcSMS35_3871

226. nmn hydrolysis, EC 3.1.3.-, 3.1.3.5
   H2O + NMN => N-Ribosylnicotinamide + Phosphate  (extracellular space)
   Genes: EcSMS35_2894

227. ribosylnicotinamide kinase, EC 2.7.1.22
   ATP + N-Ribosylnicotinamide => ADP + NMN + H+  (cytosol)
   Genes: EcSMS35_4939

228. Biotin sulfoxide reductase, EC 1.-.-.-
   d-biotin d-sulfoxide + NADPH + H+ => NADP+ + Biotin + H2O  (cytosol)
   Genes: EcSMS35_3871